One subsystem of pair4_20-220GAP (csiro/PLUM), a genome-scale metabolic model of Pseudomonas aeruginosa PAO1: 11 reactions and 16 genes.
The model file names no subsystems; reactions are grouped by the subsystem or pathway that their identifiers have in BiGG, VMH, KEGG or MetaCyc, so a group may be only a fragment of its pathway.

1. anthranilate phosphoribosyltransferase, EC 2.4.2.18
   Anthranilate + 5-Phospho-alpha-D-ribose 1-diphosphate => Diphosphate + N-(5-Phospho-D-ribosyl)anthranilate  (cytosol)
   Genes: trpD

2. 3-dehydroquinate synthase, EC 4.2.3.4
   2-Dehydro-3-deoxy-D-arabino-heptonate 7-phosphate => 3-Dehydroquinate + Phosphate  (cytosol)
   Genes: aroB

3. indole-3-glycerol-phosphate synthase, EC 4.1.1.48
   1-(2-Carboxyphenylamino)-1-deoxy-D-ribulose 5-phosphate + H+ => C'-(3-Indolyl)-glycerol 3-phosphate + CO2 + H2O  (cytosol)
   Genes: trpC

4. tryptophan synthase (indoleglycerol phosphate), EC 4.2.1.20
   C'-(3-Indolyl)-glycerol 3-phosphate + L-Serine => Glyceraldehyde 3-phosphate + H2O + L-Tryptophan  (cytosol)
   Genes: trpA and trpB

5. shikimate kinase, EC 2.7.1.71
   ATP + Shikimate => ADP + H+ + Shikimate 5-phosphate  (cytosol)
   Genes: aroK

6. 3-phosphoshikimate 1-carboxyvinyltransferase, EC 2.5.1.19
   Phosphoenolpyruvate + Shikimate 5-phosphate <=> 5-O-(1-Carboxyvinyl)-3-phosphoshikimate + Phosphate  (cytosol)
   Genes: PA3164

7. chorismate synthase, EC 4.2.3.5
   5-O-(1-Carboxyvinyl)-3-phosphoshikimate => Chorismate + Phosphate  (cytosol)
   Genes: aroC

8. chorismate mutase, EC 5.4.99.5
   Chorismate => Prephenate  (cytosol)
   Genes: pheA

9. prephenate dehydrogenase, EC 1.3.1.12
   NAD+ + Prephenate => 3-(4-Hydroxyphenyl)pyruvate + CO2 + NADH  (cytosol)
   Genes: PA3164

10. tyrosine transaminase, EC 2.6.1.1, 2.6.1.5, 2.6.1.57
   2-Oxoglutarate + L-Tyrosine <=> 3-(4-Hydroxyphenyl)pyruvate + L-Glutamate  (cytosol)
   Genes: PA4722 or PA3798 or PA4132 or PA2032 or PA2828 or PA2897 or PA3659

11. prephenate dehydratase, EC 4.2.1.51, 4.2.1.91
   H+ + Prephenate => CO2 + H2O + Phenylpyruvate  (cytosol)
   Genes: pheA

Genes: trpD, pheA, aroC, aroB, trpC, PA3164, aroK, trpA, trpB, PA4722, PA3798, PA4132, PA2032, PA2828, PA2897, PA3659

Subsystem: Tyrosine, Tryptophan, and Phenylalanine Metabolism